One subsystem of Model Exported from COBRA Toolbox (emilpaulitz/PCM), a genome-scale metabolic model of an organism or community that the file does not name: 6 reactions and 2 genes.

reaction | equation | compartment | EC | gene rule | PMID
ent-copalyl-diphosphate lyase | 3 H+, proton + Geranylgeranyl_diphosphate + 28.708 prot_Q38802 => ent-Copalyl diphosphate | chloroplast | 5.5.1.13 | At4g02780 | -
ent-copalyl-diphosphate diphosphate-lyase | ent-Copalyl diphosphate + 1140.23 prot_Q9SAK2 => Diphosphate, Pyrophosphate + 3 H+, proton + ent-Kaurene | chloroplast | 4.2.3.19 | At1g79460 | -
9alpha-copalyl-diphosphate lyase (decyclizing) | 3 H+, proton + Geranylgeranyl_diphosphate + 0.448082 prot_standard => 9alpha-Copalyl diphosphate | chloroplast | 5.5.1.14 | - | -
9alpha-copalyl-diphosphate diphosphate-lyase (9beta-pimara-7,15-diene-forming) | 9alpha-Copalyl diphosphate + 0.448082 prot_standard => Diphosphate, Pyrophosphate + 3 H+, proton + 9beta-Pimara-7,15-diene | chloroplast | 4.2.3.35 | - | -
ent-copalyl-diphosphate diphosphate-lyase [ent-sandaracopimara-8(14),15-diene-forming] | ent-Copalyl diphosphate + 0.448082 prot_standard => Diphosphate, Pyrophosphate + 3 H+, proton + (+)-Sandaracopimaradiene | chloroplast | 4.2.3.29 | - | -
ent-copalyl-diphosphate diphosphate-lyase (cyclizing, ent-isokaurene-forming) | ent-Copalyl diphosphate + 0.448082 prot_standard => Diphosphate, Pyrophosphate + 3 H+, proton + ent-Isokaurene | chloroplast | 4.2.3.103 | - | -

Subsystem: Diterpenoid biosynthesis